Carnitine shuttle (cytosolic) in Homo sapiens
Subsystem of blankName (saracardoso/Metabolic_Models), a genome-scale metabolic model of Homo sapiens. It holds 56 reactions and 3 genes.

- CoA + O-acetylcarnitine -> acetyl-CoA + L-carnitine in the cytosol. MAR02591 (EC 2.3.1.21), encoded by CPT1A or CPT1C or CPT1B. PMID 14598172, 2351134, 6361812, 8132483. KEGG R02396; MetaNetX MNXR96926. Closed in the default model.
- butyryl-CoA + L-carnitine <-> CoA + O-butanoylcarnitine in the cytosol. MAR00159 (EC 2.3.1.21), encoded by CPT1A or CPT1C or CPT1B. PMID 12133002, 4475632, 5810070.
- CoA + malonyl-carnitin <-> L-carnitine + malonyl-CoA in the cytosol. MAR02599 (EC 2.3.1.21), encoded by CPT1A or CPT1C or CPT1B. PMID 1735445, 1988962, 2355017, 6361812, 7892212. KEGG R01923; MetaNetX MNXR105343, MNXR107232.
- CoA + dodecanoylcarnitine <-> lauroyl-CoA + L-carnitine in the cytosol. MAR02602 (EC 2.3.1.21), encoded by CPT1A or CPT1C or CPT1B.
- CoA + tridecanoylcarnitine <-> L-carnitine + tridecanoyl-CoA in the cytosol. MAR02605 (EC 2.3.1.21), encoded by CPT1A or CPT1C or CPT1B.
- CoA + tetradecanoylcarnitine <-> L-carnitine + myristoyl-CoA in the cytosol. MAR02608 (EC 2.3.1.21), encoded by CPT1A or CPT1C or CPT1B.
- (9E)-tetradecenoyl-CoA + L-carnitine <-> CoA + tetradecenoylcarnitine(5) in the cytosol. MAR02611 (EC 2.3.1.21), encoded by CPT1A or CPT1C or CPT1B.
- (7Z)-tetradecenoyl-CoA + L-carnitine <-> CoA + tetradecenoylcarnitine(7) in the cytosol. MAR02614 (EC 2.3.1.21), encoded by CPT1A or CPT1C or CPT1B.
- 5-tetradecenoyl-CoA + L-carnitine <-> CoA + tetradecenoylcarnitine(9) in the cytosol. MAR02620 (EC 2.3.1.21), encoded by CPT1A or CPT1C or CPT1B.
- CoA + pentadecanoylcarnitine <-> L-carnitine + pentadecanoyl-CoA in the cytosol. MAR02623 (EC 2.3.1.21), encoded by CPT1A or CPT1C or CPT1B.
- 7-hexadecenoyl-CoA + L-carnitine -> CoA + hexadecenoylcarnitine(9) in the cytosol. MAR02633 (EC 2.3.1.21), encoded by CPT1A or CPT1C or CPT1B. Closed in the default model.
- CoA + palmitoleoyl-carnitine <-> L-carnitine + palmitoleoyl-CoA in the cytosol. MAR02636 (EC 2.3.1.21), encoded by CPT1A or CPT1C or CPT1B. PMID 1735445, 1988962, 2355017, 6361812, 7892212. KEGG R01923; MetaNetX MNXR107232.
- CoA + heptadecanoylcarnitine <-> heptadecanoyl-CoA + L-carnitine in the cytosol. MAR02642 (EC 2.3.1.21), encoded by CPT1A or CPT1C or CPT1B.
- (10Z)-heptadecenoyl-CoA + L-carnitine <-> CoA + heptadecenoylcarnitine(7) in the cytosol. MAR02648 (EC 2.3.1.21), encoded by CPT1A or CPT1C or CPT1B.
- 9-heptadecenoyl-CoA + L-carnitine <-> CoA + heptadecenoylcarnitine(8) in the cytosol. MAR02651 (EC 2.3.1.21), encoded by CPT1A or CPT1C or CPT1B.
- (13Z)-octadecenoyl-CoA + L-carnitine <-> CoA + octadecenoylcarnitine(5) in the cytosol. MAR02657 (EC 2.3.1.21), encoded by CPT1A or CPT1C or CPT1B.
- CoA + octadecenoylcarnitine(7) <-> cis-vaccenoyl-CoA + L-carnitine in the cytosol. MAR02660 (EC 2.3.1.21), encoded by CPT1A or CPT1C or CPT1B.
- CoA + L-oleoylcarnitine <-> L-carnitine + oleoyl-CoA in the cytosol. MAR02663 (EC 2.3.1.21), encoded by CPT1A or CPT1C or CPT1B. PMID 1735445, 1988962, 2355017, 6361812, 7892212.
- (9E)-octadecenoyl-CoA + L-carnitine -> (9E)-octadecenoylcarnitine + CoA in the cytosol. MAR02666 (EC 2.3.1.21), encoded by CPT1A or CPT1C or CPT1B. Closed in the default model.
- (7Z)-octadecenoyl-CoA + L-carnitine <-> CoA + octadecenoylcarnitine(11) in the cytosol. MAR02669 (EC 2.3.1.21), encoded by CPT1A or CPT1C or CPT1B.
- (6Z,9Z)-octadecadienoyl-CoA + L-carnitine <-> (6Z,9Z)-octadecadienoylcarnitine + CoA in the cytosol. MAR02672 (EC 2.3.1.21), encoded by CPT1A or CPT1C or CPT1B.
- CoA + nonadecanoylcarnitine <-> L-carnitine + nonadecanoyl-CoA in the cytosol. MAR02675 (EC 2.3.1.21), encoded by CPT1A or CPT1C or CPT1B.
- CoA + eicosanoylcarnitine <-> eicosanoyl-CoA + L-carnitine in the cytosol. MAR02678 (EC 2.3.1.21), encoded by CPT1A or CPT1C or CPT1B.
- (13Z)-eicosenoyl-CoA + L-carnitine <-> CoA + eicosenoylcarnitine(7) in the cytosol. MAR02681 (EC 2.3.1.21), encoded by CPT1A or CPT1C or CPT1B.
- (11Z)-eicosenoyl-CoA + L-carnitine <-> CoA + eicosenoylcarnitine(9) in the cytosol. MAR02684 (EC 2.3.1.21), encoded by CPT1A or CPT1C or CPT1B.
- 9-eicosenoyl-CoA + L-carnitine <-> CoA + eicosenoylcarnitine(11) in the cytosol. MAR02687 (EC 2.3.1.21), encoded by CPT1A or CPT1C or CPT1B.
- (8Z,11Z)-eicosadienoyl-CoA + L-carnitine <-> (8Z,11Z)-eicosadienoylcarnitine + CoA in the cytosol. MAR02690 (EC 2.3.1.21), encoded by CPT1A or CPT1C or CPT1B.
- (5Z,8Z,11Z)-eicosatrienoyl-CoA + L-carnitine <-> (5Z,8Z,11Z)-eicosatrienoylcarnitine + CoA in the cytosol. MAR02693 (EC 2.3.1.21), encoded by CPT1A or CPT1C or CPT1B.
- CoA + heneicosanoylcarnitine <-> heneicosanoyl-CoA + L-carnitine in the cytosol. MAR02699 (EC 2.3.1.21), encoded by CPT1A or CPT1C or CPT1B.
- CoA + docosanoylcarnitine <-> docosanoyl-CoA + L-carnitine in the cytosol. MAR02702 (EC 2.3.1.21), encoded by CPT1A or CPT1C or CPT1B.
- (13Z)-docosenoyl-CoA + L-carnitine <-> CoA + docosenoylcarnitine in the cytosol. MAR02705 (EC 2.3.1.21), encoded by CPT1A or CPT1C or CPT1B.
- (11Z)-docosenoyl-CoA + L-carnitine <-> CoA + docosenoylcarnitine(11) in the cytosol. MAR02708 (EC 2.3.1.21), encoded by CPT1A or CPT1C or CPT1B.
- CoA + octadecatrienoylcarnitine <-> L-carnitine + linolenoyl-CoA in the cytosol. MAR02711 (EC 2.3.1.21), encoded by CPT1A or CPT1C or CPT1B.
- (6Z,9Z,12Z,15Z)-octadecatetraenoyl-CoA + L-carnitine <-> (6Z,9Z,12Z,15Z)-octadecatetraenoylcarnitine + CoA in the cytosol. MAR02714 (EC 2.3.1.21), encoded by CPT1A or CPT1C or CPT1B.
- (8Z,11Z,14Z,17Z)-eicosatetraenoyl-CoA + L-carnitine <-> (8Z,11Z,14Z,17Z)-eicosatetraenoylcarnitine + CoA in the cytosol. MAR02717 (EC 2.3.1.21), encoded by CPT1A or CPT1C or CPT1B.
- (5Z,8Z,11Z,14Z,17Z)-eicosapentaenoyl-CoA + L-carnitine <-> (5Z,8Z,11Z,14Z,17Z)-eicosapentaenoylcarnitine + CoA in the cytosol. MAR02720 (EC 2.3.1.21), encoded by CPT1A or CPT1C or CPT1B.
- (7Z,10Z,13Z,16Z,19Z)-docosapentaenoyl-CoA + L-carnitine <-> (7Z,10Z,13Z,16Z,19Z)-docosapentaenoylcarnitine + CoA in the cytosol. MAR02726 (EC 2.3.1.21), encoded by CPT1A or CPT1C or CPT1B.
- (4Z,7Z,10Z,13Z,16Z,19Z)-docosahexaenoyl-CoA + L-carnitine -> CoA + docosahexaenoylcarnitine in the cytosol. MAR02730 (EC 2.3.1.21), encoded by CPT1A or CPT1C or CPT1B. Closed in the default model.
- (11Z,14Z,17Z)-eicosatrienoyl-CoA + L-carnitine <-> (11Z,14Z,17Z)-eicosatrienoylcarnitine + CoA in the cytosol. MAR02733 (EC 2.3.1.21), encoded by CPT1A or CPT1C or CPT1B.
- 13,16,19-docosatrienoyl-CoA + L-carnitine <-> 13,16,19-docosatrienoylcarnitine + CoA in the cytosol. MAR02736 (EC 2.3.1.21), encoded by CPT1A or CPT1C or CPT1B.
- 10,13,16,19-docosatetraenoyl-CoA + L-carnitine <-> 10,13,16,19-docosatetraenoylcarnitine + CoA in the cytosol. MAR02739 (EC 2.3.1.21), encoded by CPT1A or CPT1C or CPT1B.
- CoA + linoleic-carnitine <-> L-carnitine + linoleoyl-CoA in the cytosol. MAR02742 (EC 2.3.1.21), encoded by CPT1A or CPT1C or CPT1B. PMID 1735445, 1988962, 2355017, 6361812, 7892212. KEGG R01923; MetaNetX MNXR107232.
- CoA + gamma-linolenoylcarnitine <-> gamma-linolenoyl-CoA + L-carnitine in the cytosol. MAR02746 (EC 2.3.1.21), encoded by CPT1A or CPT1C or CPT1B.
- CoA + eicosatrienoylcarnitine <-> dihomo-gamma-linolenoyl-CoA + L-carnitine in the cytosol. MAR02752 (EC 2.3.1.21), encoded by CPT1A or CPT1C or CPT1B.
- arachidonyl-carnitine + CoA <-> arachidonyl-CoA + L-carnitine in the cytosol. MAR02755 (EC 2.3.1.21), encoded by CPT1A or CPT1C or CPT1B. PMID 1735445, 1988962, 2355017, 6361812, 7892212. KEGG R01923; MetaNetX MNXR107232, MNXR96400.
- (7Z,10Z,13Z,16Z)-docosatetraenoyl-CoA + L-carnitine <-> CoA + ocosatetraenoylcarnitine in the cytosol. MAR02759 (EC 2.3.1.21), encoded by CPT1A or CPT1C or CPT1B.
- (4Z,7Z,10Z,13Z,16Z)-docosapentaenoyl-CoA + L-carnitine <-> (4Z,7Z,10Z,13Z,16Z)-docosapentaenoylcarnitine + CoA in the cytosol. MAR02762 (EC 2.3.1.21), encoded by CPT1A or CPT1C or CPT1B.
- (11Z,14Z)-eicosadienoyl-CoA + L-carnitine <-> CoA + eicosadienoylcarnitine in the cytosol. MAR02768 (EC 2.3.1.21), encoded by CPT1A or CPT1C or CPT1B.
- (13Z,16Z)-docosadienoyl-CoA + L-carnitine <-> (13Z,16Z)-docosadienoylcarnitine + CoA + H+ in the cytosol. MAR02771 (EC 2.3.1.21), encoded by CPT1A or CPT1C or CPT1B.
- 10,13,16-docosatrienoyl-CoA + L-carnitine <-> 10,13,16-docosatrienoylcarnitine + CoA in the cytosol. MAR02774 (EC 2.3.1.21), encoded by CPT1A or CPT1C or CPT1B.
- 12,15,18,21-tetracosatetraenoyl-CoA + L-carnitine <-> 12,15,18,21-tetracosatetraenoylcarnitine + CoA in the cytosol. MAR02877 (EC 2.3.1.21), encoded by CPT1A or CPT1C or CPT1B.
- 4(R),8-dimethyl-nonanoyl-CoA + L-carnitine <-> 4,8-dimethylnonanoylcarnitine + CoA in the cytosol. MAR03521, no gene assigned. MetaNetX MNXR96377.
- CoA + O-propanoylcarnitine -> L-carnitine + propanoyl-CoA in the cytosol. MAR02594 (EC 2.3.1.21), encoded by CPT1A or CPT1C or CPT1B. PMID 12133002, 4475632, 5810070. Closed in the default model.
- CoA + L-palmitoylcarnitine -> L-carnitine + palmitoyl-CoA in the cytosol. MAR02626 (EC 2.3.1.21), encoded by CPT1A or CPT1C or CPT1B. PMID 1735445, 1988962, 2355017, 6361812, 7892212, 14517221, 9691089, 11790793, 14711372, 11356169, 9344464. KEGG R01923; MetaNetX MNXR107232, MNXR96384. Closed in the default model.
- CoA + stearoylcarnitine -> L-carnitine + stearoyl-CoA in the cytosol. MAR02654 (EC 2.3.1.21), encoded by CPT1A or CPT1C or CPT1B. Closed in the default model.
- CoA + L-octanoylcarnitine -> L-carnitine + octanoyl-CoA in the cytosol. MAR03032 (EC 2.3.1.21), encoded by CPT1A or CPT1C or CPT1B. PMID 1735445, 1988962, 2355017, 6361812, 7892212. KEGG R03779. Closed in the default model.